Cardiolipin Biosynthesis CL(8:0/a-15:0/i-15:0/a-25:0) (PW365122)

Organism: Homo sapiens
Category: Metabolic

Description:
Cardiolipin (CL) is an important component of the inner mitochondrial membrane where it constitutes about 20% of the total lipid composition. It is essential for the optimal function of numerous enzymes that are involved in mitochondrial energy metabolism (Wikipedia). Cardiolipin biosynthesis occurs mainly in the mitochondria, but there also exists an alternative synthesis route for CDP-diacylglycerol that takes place in the endoplasmic reticulum. This second route may supplement this pathway. All membrane-localized enzymes are coloured dark green in the image. First, dihydroxyacetone phosphate (or glycerone phosphate) from glycolysis is used by the cytosolic enzyme glycerol-3-phosphate dehydrogenase [NAD(+)] to synthesize sn-glycerol 3-phosphate. Second, the mitochondrial outer membrane enzyme glycerol-3-phosphate acyltransferase esterifies an acyl-group to the sn-1 position of sn-glycerol 3-phosphate to form 1-acyl-sn-glycerol 3-phosphate (lysophosphatidic acid or LPA). Third, the enzyme 1-acyl-sn-glycerol-3-phosphate acyltransferase converts LPA into phosphatidic acid (PA or 1,2-diacyl-sn-glycerol 3-phosphate) by esterifying an acyl-group to the sn-2 position of the glycerol backbone. PA is then transferred to the inner mitochondrial membrane to continue cardiolipin synthesis. Fourth, magnesium-dependent phosphatidate cytidylyltransferase catalyzes the conversion of PA into CDP-diacylglycerol. Fifth, CDP-diacylglycerol--glycerol-3-phosphate 3-phosphatidyltransferase synthesizes phosphatidylglycerophosphate (PGP). Sixth, phosphatidylglycerophosphatase and protein-tyrosine phosphatase dephosphorylates PGP to form phosphatidylglycerol (PG). Last, cardiolipin synthase catalyzes the synthesis of cardiolipin by transferring a phosphatidyl group from a second CDP-diacylglycerol to PG. It requires a divalent metal cation cofactor.

Reactions among these elements:
1. Dihydroxyacetone phosphate + NADH => Glycerol 3-phosphate + NAD; catalyst: Glycerol-3-phosphate dehydrogenase [NAD(+)], cytoplasmic (GPD1)
2. Octanoyl-CoA + Glycerol 3-phosphate => Coenzyme A + LysoPA(8:0/0:0); catalyst: Glycerol-3-phosphate acyltransferase (GPAM)
3. LysoPA(8:0/0:0) + Anteisopentadecanoyl-CoA => Coenzyme A + PA(8:0/a-15:0); catalyst: 1-Acyl-sn-glycerol-3-phosphate acyltransferase epsilon

Proteins:
Glycerol-3-phosphate dehydrogenase [NAD(+)], cytoplasmic (GPD1, P21695); 1-Acyl-sn-glycerol-3-phosphate acyltransferase epsilon (AGPAT5, Q9NUQ2); Phosphatidate cytidylyltransferase 2 (CDS2, O95674); CDP-diacylglycerol--glycerol-3-phosphate 3-phosphatidyltransferase, mitochondrial (PGS1, Q32NB8); Phosphatidylglycerophosphatase and protein-tyrosine phosphatase 1 (PTPMT1, Q8WUK0); Cardiolipin synthase (CRLS1, Q9UJA2); Glycerol-3-phosphate acyltransferase

Genes in the diagram:
GPAM

Metabolites:
Anteisopentadecanoyl-CoA; CDP-DG(i-15:0/a-25:0); Coenzyme A; Cytidine monophosphate; Cytidine triphosphate; Dihydroxyacetone phosphate; Glycerol 3-phosphate; Hydrogen Ion; LysoPA(8:0/0:0); NAD; NADH; Octanoyl-CoA; PA(8:0/a-15:0); PG(16:0/16:0); Phosphate; Pyrophosphate; Water

References:
PMID 16678169, PMID 21173190, PMID 22409430, PMID 18238778, PMID 16460752